Cardiolipin Biosynthesis CL(14:0/22:5(7Z,10Z,13Z,16Z,19Z)/18:0/22:5(4Z,7Z,10Z,13Z,16Z)) (SMP0661707)

Organism: Rattus norvegicus
Category: Metabolite Pathway / Metabolic

Description:
Cardiolipin (CL) is an important component of the inner mitochondrial membrane where it constitutes about 20% of the total lipid composition. It is essential for the optimal function of numerous enzymes that are involved in mitochondrial energy metabolism (Wikipedia). Cardiolipin biosynthesis occurs mainly in the mitochondria, but there also exists an alternative synthesis route for CDP-diacylglycerol that takes place in the endoplasmic reticulum. This second route may supplement this pathway. All membrane-localized enzymes are coloured dark green in the image. First, dihydroxyacetone phosphate (or glycerone phosphate) from glycolysis is used by the cytosolic enzyme glycerol-3-phosphate dehydrogenase [NAD(+)] to synthesize sn-glycerol 3-phosphate. Second, the mitochondrial outer membrane enzyme glycerol-3-phosphate acyltransferase esterifies an acyl-group to the sn-1 position of sn-glycerol 3-phosphate to form 1-acyl-sn-glycerol 3-phosphate (lysophosphatidic acid or LPA). Third, the enzyme 1-acyl-sn-glycerol-3-phosphate acyltransferase converts LPA into phosphatidic acid (PA or 1,2-diacyl-sn-glycerol 3-phosphate) by esterifying an acyl-group to the sn-2 position of the glycerol backbone. PA is then transferred to the inner mitochondrial membrane to continue cardiolipin synthesis. Fourth, magnesium-dependent phosphatidate cytidylyltransferase catalyzes the conversion of PA into CDP-diacylglycerol. Fifth, CDP-diacylglycerol--glycerol-3-phosphate 3-phosphatidyltransferase synthesizes phosphatidylglycerophosphate (PGP). Sixth, phosphatidylglycerophosphatase and protein-tyrosine phosphatase dephosphorylates PGP to form phosphatidylglycerol (PG). Last, cardiolipin synthase catalyzes the synthesis of cardiolipin by transferring a phosphatidyl group from a second CDP-diacylglycerol to PG. It requires a divalent metal cation cofactor.

References:
PMID 15057822, PMID 22673903, PMID 15489334, PMID 15632090